One subsystem of 2014_05_22_model (marichards/methanococcus), a genome-scale metabolic model of an organism or community that the file does not name: 18 reactions and 4 genes.
The model file names no subsystems; reactions are grouped by the subsystem or pathway that their identifiers have in BiGG, VMH, KEGG or MetaCyc, so a group may be only a fragment of its pathway.

reaction | equation | compartment | EC | gene rule | PMID
2-Dehydro-3-deoxy-D-octonate-8-phosphate | H2O + Phosphoenolpyruvate + D-Arabinose5-phosphate -> H + Phosphate + 3-Deoxy-D-manno-octulosonate8-phosphate | cytosol | 2.5.1.55, 4.1.2.16 | - | -
3-Deoxy-D-manno-octulosonate-8-phosphate 8-phosphohydrolase | H2O + 3-Deoxy-D-manno-octulosonate8-phosphate -> H + Phosphate + KDO | cytosol | 3.1.3.45 | - | -
CTP:3-deoxy-D-manno-octulosonate cytidylyltransferase | CTP + KDO -> PPi + CMP-KDO | cytosol | 2.7.7.38 | - | -
3-deoxy-D-manno-octulosonic acid transferase | Lipid_IVA + CMP-KDO -> CMP + KDO-lipid_IVA | cytosol | 2.4.99.12 | - | -
3-deoxy-D-manno-octulosonic acid transferase | KDO-lipid_IVA + CMP-KDO -> CMP + kdo2-lipid_iva | cytosol | 2.4.99.13 | - | -
Endotoxin Synthesis (lauroyl transferase) | Dodecanoyl-ACP + kdo2-lipid_iva -> ACP + Lauroyl-KDO2-lipid_IVA | cytosol | 2.3.1.-, 2.3.1.241 | - | -
Endotoxin Synthesis (myristoyl transferase) | Lauroyl-KDO2-lipid_IVA + Myristoyl-ACP -> ACP + kdo2-lipid_a | cytosol | 2.3.1.- | - | -
(R)-3-Hydroxytetradecanoly-[acyl-carrier-protein]:UDP-N-acetyl- | UDP-N-acetylglucosamine + HMA -> ACP + UDP-3-O-beta-hydroxymyristoyl-N-acetylglucosamine | cytosol | 2.3.1.129 | mmp0350 | -
UDP-3-O-acetylglucosamine deacetylase | H2O + UDP-3-O-beta-hydroxymyristoyl-N-acetylglucosamine -> Acetate + UDP-3-O-beta-hydroxymyristoyl-D-glucosamine | cytosol | 3.5.1.108 | - | -
UDP-3-O-(3-hydroxymyristoyl)glucosamine acyltransferase | HMA + UDP-3-O-beta-hydroxymyristoyl-D-glucosamine -> H + ACP + UDP-2_3-bis3-hydroxytetradecanoylglucosamine | cytosol | 2.3.1.191 | - | -
UDP-2,3-bis(3-hydroxytetradecanoyl)glucosamine diphosphatase | H2O + UDP-2_3-bis3-hydroxytetradecanoylglucosamine -> UMP + Lipid_X | cytosol | 3.6.1.54 | - | -
UDP-2,3-bis(3-hydroxytetradecanoyl)-beta-D-glucosamine:2,3-bis-(3- | Lipid_X + UDP-2_3-bis3-hydroxytetradecanoylglucosamine -> UDP + Lipid_A_disaccharide | cytosol | 2.4.1.182 | - | -
ATP:2,3,2',3'-tetrakis(3-hydroxytetradecanoyl)-D-glucosaminyl-beta- | ATP + Lipid_A_disaccharide -> ADP + Lipid_IVA | cytosol | 2.7.1.130 | - | -
sedoheptulose 7-phosphate isomerase | Sedoheptulose7-phosphate -> D-Glycero-D-manno-heptose7-phosphate | cytosol | 5.3.1.28 | - | -
D-glycero-D-manno-heptose 7-phosphate kinase | ATP + D-Glycero-D-manno-heptose7-phosphate -> ADP + D-Glycero-D-manno-heptose1-7-bisphosphate | cytosol | 2.7.1.167 | - | -
D-glycero-D-manno-heptose 1,7-bisphosphate phosphatase | H2O + D-Glycero-D-manno-heptose1-7-bisphosphate -> H + Phosphate + D-Glycero-D-manno-heptose1-phosphate | cytosol | 3.1.3.82 | mmp0359 and mmp01170 and mmp0590 | -
D-glycero-D-manno-hepose 1-phosphate adenyltransferase | ATP + D-Glycero-D-manno-heptose1-phosphate -> PPi + ADP-D-glycero-D-manno-heptose | cytosol | 2.7.7.70 | - | -
ADP-D-glycero-D-manno-heptose 6-epimerase | ADP-D-glycero-D-manno-heptose -> ADP-L-glycero-D-manno-heptose | cytosol | 5.1.3.20 | - | -

Subsystem: Lipopolysaccharide biosynthesis